16bestgem Ectocarpus sp7: L-lysine biosynthesis I
Organism: Ectocarpus
7 reactions and 23 genes.

reaction | equation | compartment | EC | gene rule | PMID
ASPARTATE-SEMIALDEHYDE-DEHYDROGENASE-RXN: L-Aspartate-4-semialdehyde:NADP+ oxidoreductase (phosphorylating) | L-aspartate 4-semialdehyde + phosphate + NADP+ <-> L-aspartyl-4-phosphate + NADPH + H+ | cytosol | - | Ec_01_007470_1 | -
ASPARTATEKIN-RXN: ATP:L-aspartate 4-phosphotransferase | L-aspartate + ATP -> L-aspartyl-4-phosphate + ADP | cytosol | - | (Ec_12_000300_1) or (Ec_11_000830_1) or (Ec_13_002530_1) or (Ec_12_000300_3 and Ec_12_000300_1) or (Ec_01_005000_1 and Ec_11_004120_1) | -
DIAMINOPIMEPIM-RXN: LL-2,6-Diaminoheptanedioate 2-epimerase | L,L-diaminopimelate <-> meso-diaminopimelate | cytosol | - | Ec_06_009100_1 | -
DIAMINOPIMDECARB-RXN: meso-2,6-Diaminoheptanedioate carboxy-lyase | meso-diaminopimelate + H+ -> L-lysine + CO2 | cytosol | - | (Ec_09_002360_1 and Ec_09_002420_1 and Ec_09_002360_2) or (Ec_09_002360_1 and Ec_09_002420_1 and Ec_09_002350_1 and Ec_09_002410_1 and Ec_09_002360_2) or (Ec_01_000060_1) | -
DIHYDRODIPICSYN-RXN: L-Aspartate-4-semialdehyde hydro-lyase (adding pyruvate and | pyruvate + L-aspartate 4-semialdehyde -> (2S,4S)-4-hydroxy-2,3,4,5-tetrahydrodipicolinate + H2O + H+ | cytosol | - | (Ec_16_004280_1) or (Ec_24_003100_1 and Ec_24_003100_3) or (Ec_24_003100_4 and Ec_24_003100_1 and Ec_24_003100_3) or (Ec_00_003330_1) | -
RXN-14014 | (2S,4S)-4-hydroxy-2,3,4,5-tetrahydrodipicolinate + NAD(P)H + H+ -> (S)-2,3,4,5-tetrahydrodipicolinate + NAD(P)+ + H2O | cytosol | - | Ec_15_000750_1 | -
SUCCINYLDIAMINOPIMTRANS-RXN: N-Succinyl-L-2,6-diaminoheptanedioate:2-ocoglytarate | L-glutamate + N-succinyl-2-amino-6-ketopimelate -> 2-oxoglutarate + N-succinyl-L,L-2,6-diaminopimelate | cytosol | - | (Ec_01_007480_1) or (Ec_14_006580_1) or (Ec_21_003730_1) | -

Genes: Ec_01_007470_1, Ec_12_000300_1, Ec_11_000830_1, Ec_13_002530_1, Ec_12_000300_3, Ec_01_005000_1, Ec_11_004120_1, Ec_09_002360_1, Ec_09_002420_1, Ec_09_002360_2, Ec_09_002350_1, Ec_09_002410_1, Ec_01_000060_1, Ec_06_009100_1, Ec_16_004280_1, Ec_24_003100_1, Ec_24_003100_3, Ec_24_003100_4, Ec_00_003330_1, Ec_15_000750_1, Ec_01_007480_1, Ec_14_006580_1, Ec_21_003730_1